Lreu_LR4 (Lactobacillus_reuteri_MM41A_GEM): Nucleotide Salvage Pathway
Organism: Limosilactobacillus reuteri
89 reactions and 74 genes.
The model file names no subsystems; reactions are grouped by the subsystem or pathway that their identifiers have in BiGG, VMH, KEGG or MetaCyc, so a group may be only a fragment of its pathway.

reaction | equation | compartment | EC | gene rule | PMID
ADK1: Adenylate kinase | AMP + ATP <-> 2 ADP | cytosol | 2.7.4.3 | DKZ21_01715 | -
ADK3: Adentylate kinase (GTP) | AMP + GTP <-> ADP + GDP | cytosol | 2.7.4.10, 2.7.4.4 | DKZ21_01715 | -
ADK4: Adentylate kinase (ITP) | AMP + ITP <-> ADP + IDP | cytosol | - | DKZ21_01715 | -
ADPRDP: ADPribose diphosphatase | ADPribose + H2O -> AMP + 2 H+ + Alpha-D-Ribose 5-phosphate | cytosol | 3.6.1.13 | (DKZ21_02790 or LLMG_RS10755_missing) or (lp_1790_missing or lp_2762_missing or DKZ21_02790) | -
AP4AS: Ap4A synthetase | 2 ATP + H+ -> P1,P4-Bis(5'-adenosyl) tetraphosphate + Diphosphate | cytosol | 2.7.7.- | DKZ21_07625 | -
AP4AH: bis(5'-nucleosyl)-tetraphosphatase | P1,P4-Bis(5'-adenosyl) tetraphosphate + H2O -> 2 ADP + 2 H+ | cytosol | 3.6.1.41 | DKZ21_10940 | -
CSND: Cytosine deaminase | Cytosine + H2O + H+ -> Ammonium + Uracil | cytosol | 3.5.4.1 | DKZ21_04795 or DKZ21_07690 | -
DURADx: Dihydrouracil dehydrogenase (NAD) | 5,6-dihydrouracil + NAD+ <-> H+ + NADH + Uracil | cytosol | 1.3.1.1 | DKZ21_08865 and DKZ21_08860 | -
DURIPP: Deoxyuridine phosphorylase | Deoxyuridine + Phosphate <-> 2-Deoxy-D-ribose 1-phosphate + Uracil | cytosol | 2.4.2.1, 2.4.2.2, 2.4.2.3, 2.4.2.4 | DKZ21_06360 or DKZ21_06365 | -
PUNP2: Purine-nucleoside phosphorylase (Deoxyadenosine) | Deoxyadenosine + Phosphate <-> 2-Deoxy-D-ribose 1-phosphate + Adenine | cytosol | 2.4.2.1 | DKZ21_06365 | -
PUNP4: Purine-nucleoside phosphorylase (Deoxyguanosine) | Deoxyguanosine + Phosphate <-> 2-Deoxy-D-ribose 1-phosphate + Guanine | cytosol | 2.4.2.1, 2.4.2.4 | b2407_missing or DKZ21_06365 | -
PUNP6: Purine-nucleoside phosphorylase (Deoxyinosine) | Deoxyinosine + Phosphate <-> 2-Deoxy-D-ribose 1-phosphate + Hypoxanthine | cytosol | 2.4.2.1, 2.4.2.4 | DKZ21_06365 or b2407_missing | -
TMDPP: Thymidine phosphorylase | Phosphate + Thymidine <-> 2-Deoxy-D-ribose 1-phosphate + Thymine | cytosol | 2.4.2.2, 2.4.2.4 | DKZ21_06360 | -
HXPRT: Hypoxanthine phosphoribosyltransferase (Hypoxanthine) | Hypoxanthine + 5-Phospho-alpha-D-ribose 1-diphosphate -> IMP + Diphosphate | cytosol | 2.4.2.8 | (LLMG_RS05050_missing or DKZ21_07645) or (b0238_missing or DKZ21_08445) | -
NTD11: 5'-nucleotidase (IMP) | H2O + IMP -> Inosine + Phosphate | cytosol | 3.1.3.5, 3.1.3.99 | DKZ21_10495 | -
INSH: Inosine hydrolase | H2O + Inosine -> Hypoxanthine + D-Ribose | cytosol | 3.2.2.1, 3.2.2.2, 3.2.2.8 | DKZ21_10885 or lp_2825_missing or DKZ21_09350 | -
PUNP5: Purine-nucleoside phosphorylase (Inosine) | Inosine + Phosphate <-> Hypoxanthine + Alpha-D-Ribose 1-phosphate | cytosol | 2.4.2.1, 2.4.2.15 | b2407_missing or DKZ21_06365 | -
PUNP1: Purine-nucleoside phosphorylase (Adenosine) | Adenosine + Phosphate <-> Adenine + Alpha-D-Ribose 1-phosphate | cytosol | 2.4.2.1 | DKZ21_06365 | -
ADPT: Adenine phosphoribosyltransferase | Adenine + 5-Phospho-alpha-D-ribose 1-diphosphate -> AMP + Diphosphate | cytosol | 2.4.2.7, 2.4.2.8 | DKZ21_03090 or (DKZ21_07645 or DKZ21_08445) | -
PUNP3: Purine-nucleoside phosphorylase (Guanosine) | Guanosine + Phosphate <-> Guanine + Alpha-D-Ribose 1-phosphate | cytosol | 2.4.2.1, 2.4.2.15 | b2407_missing or DKZ21_06365 | -
GUAPRT: Guanine phosphoribosyltransferase | Guanine + 5-Phospho-alpha-D-ribose 1-diphosphate -> GMP + Diphosphate | cytosol | 2.4.2.22, 2.4.2.7, 2.4.2.8 | (LLMG_RS05050_missing or DKZ21_07645) or (DKZ21_08445 or b0238_missing) | -
GK1: Guanylate kinase (GMP:ATP) | ATP + GMP <-> ADP + GDP | cytosol | 2.7.4.8 | DKZ21_01475 or DKZ21_08760 | -
NTD9: 5'-nucleotidase (GMP) | GMP + H2O -> Guanosine + Phosphate | cytosol | 3.1.3.5 | (b2361_missing or b2744_missing or b3399_missing or DKZ21_10335) or DKZ21_10495 | -
PUNP7: Purine-nucleoside phosphorylase (Xanthosine) | Phosphate + Xanthosine <-> Alpha-D-Ribose 1-phosphate + Xanthine | cytosol | 2.4.2.-, 2.4.2.1 | DKZ21_06365 | -
PYNP2r: pyrimidine-nucleoside phosphorylase (uracil) | Phosphate + Uridine <-> Alpha-D-Ribose 1-phosphate + Uracil | cytosol | 2.4.2.2, 2.4.2.3 | DKZ21_06360 | -
UPPRT: Uracil phosphoribosyltransferase | 5-Phospho-alpha-D-ribose 1-diphosphate + Uracil -> Diphosphate + UMP | cytosol | 2.4.2.9 | DKZ21_07145 | -
NTD2: 5'-nucleotidase (UMP) | H2O + UMP -> Phosphate + Uridine | cytosol | 3.1.3.5 | (b4374_missing or b2744_missing or DKZ21_10335) or DKZ21_10495 | -
URIK1: Uridine kinase  ATPUridine | ATP + Uridine -> ADP + H+ + UMP | cytosol | 2.7.1.213, 2.7.1.48 | DKZ21_00970 | -
UMPK: UMP kinase | ATP + UMP -> ADP + UDP | cytosol | 2.7.4.14, 2.7.4.22, 2.7.4.4 | DKZ21_04065 or DKZ21_03160 | -
URIK2: Uridine kinase (GTP:Uridine) | GTP + Uridine -> GDP + H+ + UMP | cytosol | 2.7.1.48 | DKZ21_00970 | -
XPPT: Xanthine phosphoribosyltransferase | 5-Phospho-alpha-D-ribose 1-diphosphate + Xanthine -> Diphosphate + Xanthosine 5'-phosphate | cytosol | 2.4.2.22, 2.4.2.8 | DKZ21_01790 | -
NTD10: 5'-nucleotidase (XMP) | H2O + Xanthosine 5'-phosphate -> Phosphate + Xanthosine | cytosol | 3.1.3.5 | DKZ21_10495 | -
XTSNH: Xanthosine hydrolase | H2O + Xanthosine -> D-Ribose + Xanthine | cytosol | 3.2.2.1 | DKZ21_10885 or lp_2825_missing or DKZ21_09350 | -
CYTK1: Cytidylate kinase (CMP) | ATP + CMP <-> ADP + CDP | cytosol | 2.7.4.14, 2.7.4.25 | DKZ21_04065 | -
NDPK3: Nucleoside-diphosphate kinase (ATP:CDP) | ATP + CDP <-> ADP + CTP | cytosol | 2.7.4.6 | DKZ21_09275 or (DKZ21_06045 or DKZ21_01715) | -
NTP5: Nucleoside-triphosphatase (CTP) | CTP + H2O -> CDP + H+ + Phosphate | cytosol | 3.6.1.15, 3.6.1.5 | DKZ21_01515 | -
RNDR3: Ribonucleoside-diphosphate reductase (CDP) | CDP + Reduced thioredoxin -> DCDP + H2O + Oxidized thioredoxin | cytosol | 1.17.4.1 | DKZ21_04785 and DKZ21_04780 | -
CYTK2: Cytidylate kinase (dCMP) | ATP + DCMP <-> ADP + DCDP | cytosol | 2.7.4.13, 2.7.4.14, 2.7.4.25 | DKZ21_04065 | -
NDPK7: Nucleoside-diphosphate kinase (ATP:dCDP) | ATP + DCDP <-> ADP + DCTP | cytosol | 2.7.4.6 | DKZ21_01715 or DKZ21_06045 | -
RNDR3b: Ribonucleoside-diphosphate reductase (CDP) (glutaredoxin) | CDP + Glutaredoxin (reduced) -> DCDP + Glutaredoxin (oxidized) + H2O | cytosol | - | (DKZ21_04780 and DKZ21_04785 and b1064_missing) or (b0849_missing and DKZ21_04780 and DKZ21_04785) or (DKZ21_04780 and DKZ21_04785 and b3610_missing) or (DKZ21_04780 and DKZ21_04785 and b1654_missing) | -
RNTR3: Ribonucleoside triphosphate reductase  CTP | CTP + Reduced thioredoxin -> DCTP + H2O + Oxidized thioredoxin | cytosol | 1.17.4.2 | ((LLMG_RS07755_missing or DKZ21_08825) or (DKZ21_02605 or DKZ21_08825)) or (DKZ21_08825 or LAR_RS04890_missing or DKZ21_02605) | -
RNTR3c2: Ribonucleoside-triphosphate reductase (CTP) (flavodoxin) | CTP + 2 Flavodoxin reduced + 2 H+ -> DCTP + 2 Flavodoxin semi oxidized + H2O | cytosol | - | (b2895_missing and DKZ21_08825) or (DKZ21_08825 and b3924_missing and b0684_missing and DKZ21_08830) or (DKZ21_08825 and b3924_missing and b2895_missing and DKZ21_08830) or (b0684_missing and DKZ21_08825) | -
DADK: Deoxyadenylate kinase | ATP + DAMP <-> ADP + DADP | cytosol | 2.7.4.11, 2.7.4.13, 2.7.4.3 | DKZ21_01715 | -
NDPK8: Nucleoside-diphosphate kinase (ATP:dADP) | ATP + DADP <-> ADP + DATP | cytosol | 2.7.4.6 | DKZ21_01715 or DKZ21_06045 | -
DGK1: Deoxyguanylate kinase (dGMP:ATP) | ATP + DGMP <-> ADP + DGDP | cytosol | 2.7.4.12, 2.7.4.13, 2.7.4.8 | DKZ21_01475 | -
NDPK5: Nucleoside-diphosphate kinase (ATP:dGDP) | ATP + DGDP <-> ADP + DGTP | cytosol | 2.7.4.6 | DKZ21_01715 or DKZ21_06045 | -
MSAR: Malonic semialdehyde reductase | H+ + Malonate semialdehyde + NADPH -> 3-Hydroxypropanoate + NADP+ | cytosol | 1.1.1.-, 1.1.1.298 | b1008_missing or DKZ21_03080 | -
NDPK1: Nucleoside-diphosphate kinase (ATP:GDP) | ATP + GDP <-> ADP + GTP | cytosol | 2.7.4.6 | DKZ21_09275 or (DKZ21_01715 or DKZ21_06045) | -
NDPK2: Nucleoside-diphosphate kinase (ATP:UDP) | ATP + UDP <-> ADP + UTP | cytosol | 2.7.4.6 | DKZ21_01715 or DKZ21_06045 | -
RNTR4: Ribonucleoside triphosphate reductase  UTP | Reduced thioredoxin + UTP -> DUTP + H2O + Oxidized thioredoxin | cytosol | 1.17.4.2 | ((LLMG_RS07755_missing or DKZ21_08825) or (DKZ21_02605 or DKZ21_08825)) or (DKZ21_08825 or LAR_RS04890_missing or DKZ21_02605) | -
DUTPDP: DUTP diphosphatase | DUTP + H2O -> DUMP + H+ + Diphosphate | cytosol | 3.6.1.-, 3.6.1.23, 3.6.1.9 | LLMG_RS04195_missing or DKZ21_04660 | -
NTD1: 5'-nucleotidase (dUMP) | DUMP + H2O -> Deoxyuridine + Phosphate | cytosol | 3.1.3.5, 3.1.3.89 | DKZ21_10495 | -
DURIK1: Deoxyuridine kinase (ATP:Deoxyuridine) | ATP + Deoxyuridine -> ADP + DUMP + H+ | cytosol | 2.7.1.145, 2.7.1.21 | DKZ21_07120 | -
TMDS: Thymidylate synthase | DUMP + 5,10-Methylenetetrahydrofolate -> 7,8-Dihydrofolate + DTMP | cytosol | 2.1.1.45 | DKZ21_04100 | -
DTMPK: DTMP kinase | ATP + DTMP <-> ADP + DTDP | cytosol | 2.7.4.12, 2.7.4.13, 2.7.4.9 | DKZ21_04825 | -
NDPK4: Nucleoside-diphosphate kinase (ATP:dTDP) | ATP + DTDP <-> ADP + DTTP | cytosol | 2.7.4.6 | DKZ21_01715 or DKZ21_06045 | -
NTD5: 5'-nucleotidase (dTMP) | DTMP + H2O -> Phosphate + Thymidine | cytosol | 3.1.3.35, 3.1.3.5, 3.1.3.89 | DKZ21_10495 | -
TMDK1: Thymidine kinase (ATP:thymidine) | ATP + Thymidine -> ADP + DTMP + H+ | cytosol | 2.7.1.145, 2.7.1.21 | DKZ21_07120 | -
URIDK2r: Uridylate kinase (dUMP) | ATP + DUMP -> ADP + DUDP | cytosol | 2.7.4.13, 2.7.4.4, 2.7.4.9 | DKZ21_03160 or DKZ21_04065 | -
NDPK6: Nucleoside-diphosphate kinase (ATP:dUDP) | ATP + DUDP <-> ADP + DUTP | cytosol | 2.7.4.6 | DKZ21_01715 or DKZ21_06045 | -
RNTR4c2: Ribonucleoside-triphosphate reductase (UTP) (flavodoxin) | 2 Flavodoxin reduced + 2 H+ + UTP -> DUTP + 2 Flavodoxin semi oxidized + H2O | cytosol | - | (b0684_missing and DKZ21_08825) or (DKZ21_08825 and b3924_missing and b0684_missing and DKZ21_08830) or (DKZ21_08825 and b3924_missing and b2895_missing and DKZ21_08830) or (b2895_missing and DKZ21_08825) | -
NNATr: Nicotinate-nucleotide adenylyltransferase | ATP + H+ + Nicotinate D-ribonucleotide -> Deamino-NAD+ + Diphosphate | cytosol | 2.7.7.1, 2.7.7.18 | LLMG_RS01240_missing or DKZ21_00870 | -
NTD3: 5'-nucleotidase (dCMP) | DCMP + H2O -> Deoxycytidine + Phosphate | cytosol | 3.1.3.5, 3.1.3.89 | DKZ21_10495 | -
DCYTD: deoxycytidine deaminase | Deoxycytidine + H2O + H+ -> Deoxyuridine + Ammonium | cytosol | 3.5.4.5 | DKZ21_03005 | -
NTD4: 5'-nucleotidase (CMP) | CMP + H2O -> Cytidine + Phosphate | cytosol | 3.1.3.5, 3.1.3.91 | (b2744_missing or DKZ21_10335) or DKZ21_10495 | -
CYTD: cytidine deaminase | Cytidine + H2O + H+ -> Ammonium + Uridine | cytosol | 3.5.4.5 | DKZ21_03005 | -
CYTDK1: ATP:cytidine 5'-phosphotransferase | ATP + Cytidine -> ADP + CMP + H+ | cytosol | 2.7.1.213, 2.7.1.48 | DKZ21_00970 | -
CYTDK2: Cytidine kinase (GTP) | Cytidine + GTP -> CMP + GDP + H+ | cytosol | 2.7.1.213, 2.7.1.48 | DKZ21_00970 | -
NTD6: 5'-nucleotidase (dAMP) | DAMP + H2O -> Deoxyadenosine + Phosphate | cytosol | 3.1.3.5, 3.1.3.89 | DKZ21_10495 | -
DADA: Deoxyadenosine deaminase | Deoxyadenosine + H2O + H+ -> Deoxyinosine + Ammonium | cytosol | 3.5.4.4 | DKZ21_04795 | -
NTD7: 5'-nucleotidase (AMP) | AMP + H2O -> Adenosine + Phosphate | cytosol | 3.1.3.5 | (b3399_missing or b2744_missing or b2361_missing or DKZ21_10335) or DKZ21_10495 | -
ADA: Adenosine deaminase | Adenosine + H2O + H+ -> Inosine + Ammonium | cytosol | 3.5.4.4 | DKZ21_04795 or LLMG_RS01565_missing | -
ADNK1: Adenosine kinase | Adenosine + ATP -> ADP + AMP + H+ | cytosol | 2.7.1.20, 2.7.1.74 | DKZ21_01715 | -
NTD8: 5'-nucleotidase (dGMP) | DGMP + H2O -> Deoxyguanosine + Phosphate | cytosol | 3.1.3.5, 3.1.3.89 | DKZ21_10495 | -
NTP10: Nucleoside-triphosphatase (ITP) | H2O + ITP -> H+ + IDP + Phosphate | cytosol | 3.6.1.-, 3.6.1.5 | DKZ21_01515 or b4394_missing | -
NTP3: Nucleoside-triphosphatase (GTP) | GTP + H2O -> GDP + H+ + Phosphate | cytosol | 3.6.1.15, 3.6.1.5, 3.6.5.1, 3.6.5.2, 3.6.5.3, 3.6.5.4, 3.6.5.5, 3.6.5.6 | b3590_missing or b2918_missing or b4352_missing or DKZ21_01515 or b2727_missing or b2173_missing or DKZ21_10015 | -
NTPP10: Nucleoside triphosphate pyrophosphorylase (ditp) | DITP(4-) + H2O -> DIMP + H+ + Diphosphate | cytosol | 3.6.1.-, 3.6.1.66 | DKZ21_05350 | -
NTPP11: Nucleoside triphosphate pyrophosphorylase (xtp) | H2O + XTP -> H+ + Diphosphate + Xanthosine 5'-phosphate | cytosol | 3.6.1.-, 3.6.1.66 | DKZ21_05350 | -
NTPP9: Nucleoside triphosphate pyrophosphorylase (itp) | H2O + ITP -> H+ + IMP + Diphosphate | cytosol | 3.6.1.-, 3.6.1.8, 3.6.1.9 | DKZ21_05350 | -
RNDR1: Ribonucleoside-diphosphate reductase (ADP) | ADP + Reduced thioredoxin -> DADP + H2O + Oxidized thioredoxin | cytosol | 1.17.4.1 | (DKZ21_04780 and DKZ21_04785 and DKZ21_05335) or (DKZ21_04780 and DKZ21_04785 and DKZ21_00785) or (DKZ21_04780 and DKZ21_04785 and DKZ21_02285) | -
RNDR1b: Ribonucleoside-diphosphate reductase (ADP) (glutaredoxin) | ADP + Glutaredoxin (reduced) -> DADP + Glutaredoxin (oxidized) + H2O | cytosol | - | (b0849_missing and DKZ21_04780 and DKZ21_04785) or (DKZ21_04780 and DKZ21_04785 and b1064_missing) or (DKZ21_04780 and DKZ21_04785 and b3610_missing) or (DKZ21_04780 and DKZ21_04785 and b1654_missing) | -
RNDR2: Ribonucleoside-diphosphate reductase (GDP) | GDP + Reduced thioredoxin -> DGDP + H2O + Oxidized thioredoxin | cytosol | 1.17.4.1 | DKZ21_04785 and DKZ21_04780 | -
RNDR2b: Ribonucleoside-diphosphate reductase (GDP) (glutaredoxin) | GDP + Glutaredoxin (reduced) -> DGDP + Glutaredoxin (oxidized) + H2O | cytosol | - | (DKZ21_04780 and DKZ21_04785 and b1654_missing) or (b0849_missing and DKZ21_04780 and DKZ21_04785) or (DKZ21_04780 and DKZ21_04785 and b1064_missing) or (DKZ21_04780 and DKZ21_04785 and b3610_missing) | -
RNDR4: Ribonucleoside-diphosphate reductase (UDP) | Reduced thioredoxin + UDP -> DUDP + H2O + Oxidized thioredoxin | cytosol | 1.17.4.1 | (DKZ21_04780 and DKZ21_04785 and DKZ21_05335) or (DKZ21_04780 and DKZ21_04785 and DKZ21_00785) or (DKZ21_04780 and DKZ21_04785 and DKZ21_02285) | -
RNDR4b: Ribonucleoside-diphosphate reductase (UDP) (glutaredoxin) | Glutaredoxin (reduced) + UDP -> DUDP + Glutaredoxin (oxidized) + H2O | cytosol | - | (DKZ21_04780 and DKZ21_04785 and b1654_missing) or (b0849_missing and DKZ21_04780 and DKZ21_04785) or (DKZ21_04780 and DKZ21_04785 and b3610_missing) or (DKZ21_04780 and DKZ21_04785 and b1064_missing) | -
RNTR1: Ribonucleoside triphosphate reductase  ATP | ATP + Reduced thioredoxin -> DATP + H2O + Oxidized thioredoxin | cytosol | 1.17.4.2 | ((LLMG_RS07755_missing or DKZ21_08825) or (DKZ21_02605 or DKZ21_08825)) or (DKZ21_08825 or LAR_RS04890_missing or DKZ21_02605) | -
RNTR1c2: Ribonucleoside-triphosphate reductase (ATP) (flavodoxin) | ATP + 2 Flavodoxin reduced + 2 H+ -> DATP + 2 Flavodoxin semi oxidized + H2O | cytosol | - | (b0684_missing and DKZ21_08825) or (DKZ21_08825 and b3924_missing and b0684_missing and DKZ21_08830) or (DKZ21_08825 and b3924_missing and b2895_missing and DKZ21_08830) or (b2895_missing and DKZ21_08825) | -
RNTR2: Ribonucleoside triphosphate reductase  GTP | GTP + Reduced thioredoxin -> DGTP + H2O + Oxidized thioredoxin | cytosol | 1.17.4.2 | ((LLMG_RS07755_missing or DKZ21_08825) or (DKZ21_02605 or DKZ21_08825)) or (DKZ21_08825 or LAR_RS04890_missing or DKZ21_02605) | -
RNTR2c2: Ribonucleoside-triphosphate reductase (GTP) (flavodoxin) | 2 Flavodoxin reduced + GTP + 2 H+ -> DGTP + 2 Flavodoxin semi oxidized + H2O | cytosol | - | (DKZ21_08825 and b3924_missing and b0684_missing and DKZ21_08830) or (DKZ21_08825 and b3924_missing and b2895_missing and DKZ21_08830) or (b2895_missing and DKZ21_08825) or (b0684_missing and DKZ21_08825) | -

Genes: DKZ21_04795, LLMG_RS01565_missing, DKZ21_01715, DKZ21_02790, LLMG_RS10755_missing, lp_1790_missing, lp_2762_missing, DKZ21_03090, DKZ21_07645, DKZ21_08445, DKZ21_10940, DKZ21_07625, DKZ21_07690, DKZ21_03005, DKZ21_00970, DKZ21_04065, DKZ21_01475, DKZ21_04825, DKZ21_08865, DKZ21_08860, DKZ21_07120, DKZ21_06360, DKZ21_06365, LLMG_RS04195_missing, DKZ21_04660, DKZ21_08760, LLMG_RS05050_missing, b0238_missing, DKZ21_10885, lp_2825_missing, DKZ21_09350, b1008_missing, DKZ21_03080, DKZ21_09275, DKZ21_06045, LLMG_RS01240_missing, DKZ21_00870, DKZ21_10495, b4374_missing, b2744_missing, DKZ21_10335, b3399_missing, b2361_missing, DKZ21_01515, b4394_missing, b3590_missing, b2918_missing, b4352_missing, b2727_missing, b2173_missing, DKZ21_10015, DKZ21_05350, b2407_missing, DKZ21_04780, DKZ21_04785, DKZ21_05335, DKZ21_00785, DKZ21_02285, b0849_missing, b1064_missing, b3610_missing, b1654_missing, LLMG_RS07755_missing, DKZ21_08825, DKZ21_02605, LAR_RS04890_missing, b0684_missing, b3924_missing, DKZ21_08830, b2895_missing, DKZ21_04100, DKZ21_03160, DKZ21_07145, DKZ21_01790